One subsystem of AGORA2 Enterococcus durans ERR2230121, a genome-scale metabolic model of Enterococcus durans ERR2230121, version 2.01: 138 reactions and 114 genes.

1. Demand for ATP, Cytosolic
   ATP + H2O => ADP + H+ + phosphate  (cytosol)
   MetaNetX MNXR892

2. DNA replication
   => DNA replication  (cytosol)
   Genes: unknown gene and ERR2230121.contigs.RAST.CDS.1255 and (ERR2230121.contigs.RAST.CDS.2736 or ERR2230121.contigs.RAST.CDS.2199) and ERR2230121.contigs.RAST.CDS.1248 and ERR2230121.contigs.RAST.CDS.1247 and ERR2230121.contigs.RAST.CDS.1231 and unknown gene and ERR2230121.contigs.RAST.CDS.2493 and (ERR2230121.contigs.RAST.CDS.435 or ERR2230121.contigs.RAST.CDS.434 or ERR2230121.contigs.RAST.CDS.790) and ERR2230121.contigs.RAST.CDS.692 and ERR2230121.contigs.RAST.CDS.2648 and ERR2230121.contigs.RAST.CDS.1825 and ERR2230121.contigs.RAST.CDS.793 and ERR2230121.contigs.RAST.CDS.792 and ERR2230121.contigs.RAST.CDS.553 and ERR2230121.contigs.RAST.CDS.1820 and ERR2230121.contigs.RAST.CDS.796 and ERR2230121.contigs.RAST.CDS.554 and ERR2230121.contigs.RAST.CDS.797 and ERR2230121.contigs.RAST.CDS.1666 and ERR2230121.contigs.RAST.CDS.880 and ERR2230121.contigs.RAST.CDS.563 and ERR2230121.contigs.RAST.CDS.2647

3. Protein biosynthesis
   => Protein biosynthesis  (cytosol)
   Genes: ERR2230121.contigs.RAST.CDS.643 and (ERR2230121.contigs.RAST.CDS.504 or ERR2230121.contigs.RAST.CDS.2458) and ERR2230121.contigs.RAST.CDS.468 and ERR2230121.contigs.RAST.CDS.2461 and ERR2230121.contigs.RAST.CDS.1889 and ERR2230121.contigs.RAST.CDS.798 and ERR2230121.contigs.RAST.CDS.2516 and ERR2230121.contigs.RAST.CDS.2452 and ERR2230121.contigs.RAST.CDS.787 and ERR2230121.contigs.RAST.CDS.1891 and ERR2230121.contigs.RAST.CDS.2444 and ERR2230121.contigs.RAST.CDS.2335 and ERR2230121.contigs.RAST.CDS.691 and ERR2230121.contigs.RAST.CDS.981 and ERR2230121.contigs.RAST.CDS.2459 and ERR2230121.contigs.RAST.CDS.813 and ERR2230121.contigs.RAST.CDS.2445 and ERR2230121.contigs.RAST.CDS.2128 and ERR2230121.contigs.RAST.CDS.2454 and ERR2230121.contigs.RAST.CDS.607 and ERR2230121.contigs.RAST.CDS.2025 and ERR2230121.contigs.RAST.CDS.2646 and ERR2230121.contigs.RAST.CDS.2433 and ERR2230121.contigs.RAST.CDS.2024 and ERR2230121.contigs.RAST.CDS.2470 and ERR2230121.contigs.RAST.CDS.2464 and ERR2230121.contigs.RAST.CDS.2644 and ERR2230121.contigs.RAST.CDS.2463 and ERR2230121.contigs.RAST.CDS.2456 and ERR2230121.contigs.RAST.CDS.467 and ERR2230121.contigs.RAST.CDS.1157 and ERR2230121.contigs.RAST.CDS.1702 and unknown gene and ERR2230121.contigs.RAST.CDS.2744 and ERR2230121.contigs.RAST.CDS.2023 and ERR2230121.contigs.RAST.CDS.2555 and ERR2230121.contigs.RAST.CDS.789 and ERR2230121.contigs.RAST.CDS.2468 and ERR2230121.contigs.RAST.CDS.1020 and ERR2230121.contigs.RAST.CDS.919 and ERR2230121.contigs.RAST.CDS.2453 and ERR2230121.contigs.RAST.CDS.21 and ERR2230121.contigs.RAST.CDS.1156 and ERR2230121.contigs.RAST.CDS.2847 and ERR2230121.contigs.RAST.CDS.2451 and ERR2230121.contigs.RAST.CDS.2469 and ERR2230121.contigs.RAST.CDS.1639 and ERR2230121.contigs.RAST.CDS.1634 and ERR2230121.contigs.RAST.CDS.2386 and ERR2230121.contigs.RAST.CDS.2460 and ERR2230121.contigs.RAST.CDS.2448 and ERR2230121.contigs.RAST.CDS.2746 and ERR2230121.contigs.RAST.CDS.2472 and ERR2230121.contigs.RAST.CDS.2450 and ERR2230121.contigs.RAST.CDS.642 and ERR2230121.contigs.RAST.CDS.2457 and ERR2230121.contigs.RAST.CDS.3066 and ERR2230121.contigs.RAST.CDS.2455 and ERR2230121.contigs.RAST.CDS.2824 and ERR2230121.contigs.RAST.CDS.2645 and ERR2230121.contigs.RAST.CDS.1015 and ERR2230121.contigs.RAST.CDS.3076 and ERR2230121.contigs.RAST.CDS.2478 and ERR2230121.contigs.RAST.CDS.2384 and ERR2230121.contigs.RAST.CDS.2462 and ERR2230121.contigs.RAST.CDS.791 and ERR2230121.contigs.RAST.CDS.3077 and ERR2230121.contigs.RAST.CDS.1704 and ERR2230121.contigs.RAST.CDS.2612 and ERR2230121.contigs.RAST.CDS.2209 and ERR2230121.contigs.RAST.CDS.2449 and ERR2230121.contigs.RAST.CDS.2434 and ERR2230121.contigs.RAST.CDS.2447 and ERR2230121.contigs.RAST.CDS.1890 and ERR2230121.contigs.RAST.CDS.1664 and (ERR2230121.contigs.RAST.CDS.2014 or ERR2230121.contigs.RAST.CDS.2780) and ERR2230121.contigs.RAST.CDS.2446

4. RNA transcription
   => RNA transcription  (cytosol)
   Genes: ERR2230121.contigs.RAST.CDS.1225 and ERR2230121.contigs.RAST.CDS.2734 and ERR2230121.contigs.RAST.CDS.799 and (ERR2230121.contigs.RAST.CDS.283 or ERR2230121.contigs.RAST.CDS.651) and ERR2230121.contigs.RAST.CDS.2056 and ERR2230121.contigs.RAST.CDS.2057 and unknown gene and ERR2230121.contigs.RAST.CDS.1254 and ERR2230121.contigs.RAST.CDS.650 and ERR2230121.contigs.RAST.CDS.2471 and unknown gene and ERR2230121.contigs.RAST.CDS.2492 and ERR2230121.contigs.RAST.CDS.1019

Boundary reactions, cytosol, leaves the system: 4-Hydroxy-benzyl alcohol; 5-deoxyribose; Hydroquinone; L-homocysteine.

Boundary reactions, cytosol, both ways: 4,5-dihydroxy-2,3-pentanedione; Produced biomass; Peptidoglycan polymer (n-1 subunits).

Boundary reactions, extracellular space, both ways: 1,5-Diaminopentane; meso-2,6-Diaminoheptanedioate; Acetate; Acetaldehyde; N-acetyl-D-glucosamine; (R)-Acetoin; Adenosine; D-alanine; L-alanyl-L-aspartate; L-alanyl-L-glutamine; L-alanyl-L-glutamate; L-alanylglycine; L-alanyl-L-histidine; L-alanyl-L-leucine; L-alanyl-L-threonine; L-arabinose; Arbutin; L-arginine; Arsenobetaine; L-asparagine; Biotin; calcium(2+); Cadmium; cellobiose; L-cysteinylglycine; Choline; Choline sulfate; Chloride; Carbon dioxide; Co2+; L-Carnitine; crotonobetaine; Cu2+; Cytidine; 2-deoxyadenosine; Deoxycytidine; Deoxyguanosine; Deoxyinosine; 2-deoxy-D-ribose; Deoxyuridine; Ethanol; Fe2+; Fe3+; Ferrichrome; Folate; Formate; D-Fructose; D-Galactose; D-Galactonate; galactitol; D-Glucosamine; gamma-butyrobetaine; D-glucose; L-glutamine; Glycine; Glycyl-L-asparagine; Glycyl-L-aspartate; glycine betaine; Glycerol; Gly-Cys; Glycyl-L-glutamine; Glycyl-L-glutamate; Glycylleucine; Glycyl-L-methionine; Glycylphenylalanine; Glycylproline; Glycyl-L-tyrosine; proton; Water; Hg2+; L-histidine; Hypoxanthine; L-isoleucine; Inosine; potassium; L-lactate; Lactose; L-leucine; Maltose; Maltohexaose; maltotriose; D-Mannose; mannotriose (beta-1,4); D-Methionine; L-methionine; L-methionyl-L-alanine; L-methionine-R-sulfoxide; L-Methionine Sulfoxide; magnesium; Mn2+; D-Mannitol; Sodium; Ammonium; Nitrite; O2; octadecanoate (n-C18:0); Ornithine; Lead; L-phenylalanine; Protoheme; hydrogenphosphate; (R)-Pantothenate; L-proline; Putrescine; Ubiquinone-8; D-ribose; Riboflavin; Salicin; D-glucitol; D-serine; L-serine; Siroheme; sulfate; Spermidine; Succinate; Sucrose; Thiamin; L-threonine; Thymidine; Trehalose; L-tyrosine; uracil; Uridine; L-valine; Xanthine; aldehydo-D-xylose; Zinc.

Genes: ERR2230121.contigs.RAST.CDS.1255, ERR2230121.contigs.RAST.CDS.2736, ERR2230121.contigs.RAST.CDS.2199, ERR2230121.contigs.RAST.CDS.1248, ERR2230121.contigs.RAST.CDS.1247, ERR2230121.contigs.RAST.CDS.1231, ERR2230121.contigs.RAST.CDS.2493, ERR2230121.contigs.RAST.CDS.435, ERR2230121.contigs.RAST.CDS.434, ERR2230121.contigs.RAST.CDS.790, ERR2230121.contigs.RAST.CDS.692, ERR2230121.contigs.RAST.CDS.2648, ERR2230121.contigs.RAST.CDS.1825, ERR2230121.contigs.RAST.CDS.793, ERR2230121.contigs.RAST.CDS.792, ERR2230121.contigs.RAST.CDS.553, ERR2230121.contigs.RAST.CDS.1820, ERR2230121.contigs.RAST.CDS.796, ERR2230121.contigs.RAST.CDS.554, ERR2230121.contigs.RAST.CDS.797, ERR2230121.contigs.RAST.CDS.1666, ERR2230121.contigs.RAST.CDS.880, ERR2230121.contigs.RAST.CDS.563, ERR2230121.contigs.RAST.CDS.2647, ERR2230121.contigs.RAST.CDS.643, ERR2230121.contigs.RAST.CDS.504, ERR2230121.contigs.RAST.CDS.2458, ERR2230121.contigs.RAST.CDS.468, ERR2230121.contigs.RAST.CDS.2461, ERR2230121.contigs.RAST.CDS.1889, ERR2230121.contigs.RAST.CDS.798, ERR2230121.contigs.RAST.CDS.2516, ERR2230121.contigs.RAST.CDS.2452, ERR2230121.contigs.RAST.CDS.787, ERR2230121.contigs.RAST.CDS.1891, ERR2230121.contigs.RAST.CDS.2444, ERR2230121.contigs.RAST.CDS.2335, ERR2230121.contigs.RAST.CDS.691, ERR2230121.contigs.RAST.CDS.981, ERR2230121.contigs.RAST.CDS.2459, ERR2230121.contigs.RAST.CDS.813, ERR2230121.contigs.RAST.CDS.2445, ERR2230121.contigs.RAST.CDS.2128, ERR2230121.contigs.RAST.CDS.2454, ERR2230121.contigs.RAST.CDS.607, ERR2230121.contigs.RAST.CDS.2025, ERR2230121.contigs.RAST.CDS.2646, ERR2230121.contigs.RAST.CDS.2433, ERR2230121.contigs.RAST.CDS.2024, ERR2230121.contigs.RAST.CDS.2470, ERR2230121.contigs.RAST.CDS.2464, ERR2230121.contigs.RAST.CDS.2644, ERR2230121.contigs.RAST.CDS.2463, ERR2230121.contigs.RAST.CDS.2456, ERR2230121.contigs.RAST.CDS.467, ERR2230121.contigs.RAST.CDS.1157, ERR2230121.contigs.RAST.CDS.1702, ERR2230121.contigs.RAST.CDS.2744, ERR2230121.contigs.RAST.CDS.2023, ERR2230121.contigs.RAST.CDS.2555, ERR2230121.contigs.RAST.CDS.789, ERR2230121.contigs.RAST.CDS.2468, ERR2230121.contigs.RAST.CDS.1020, ERR2230121.contigs.RAST.CDS.919, ERR2230121.contigs.RAST.CDS.2453, ERR2230121.contigs.RAST.CDS.21, ERR2230121.contigs.RAST.CDS.1156, ERR2230121.contigs.RAST.CDS.2847, ERR2230121.contigs.RAST.CDS.2451, ERR2230121.contigs.RAST.CDS.2469, ERR2230121.contigs.RAST.CDS.1639, ERR2230121.contigs.RAST.CDS.1634, ERR2230121.contigs.RAST.CDS.2386, ERR2230121.contigs.RAST.CDS.2460, ERR2230121.contigs.RAST.CDS.2448, ERR2230121.contigs.RAST.CDS.2746, ERR2230121.contigs.RAST.CDS.2472, ERR2230121.contigs.RAST.CDS.2450, ERR2230121.contigs.RAST.CDS.642, ERR2230121.contigs.RAST.CDS.2457, ERR2230121.contigs.RAST.CDS.3066, ERR2230121.contigs.RAST.CDS.2455, ERR2230121.contigs.RAST.CDS.2824, ERR2230121.contigs.RAST.CDS.2645, ERR2230121.contigs.RAST.CDS.1015, ERR2230121.contigs.RAST.CDS.3076, ERR2230121.contigs.RAST.CDS.2478, ERR2230121.contigs.RAST.CDS.2384, ERR2230121.contigs.RAST.CDS.2462, ERR2230121.contigs.RAST.CDS.791, ERR2230121.contigs.RAST.CDS.3077, ERR2230121.contigs.RAST.CDS.1704, ERR2230121.contigs.RAST.CDS.2612, ERR2230121.contigs.RAST.CDS.2209, ERR2230121.contigs.RAST.CDS.2449, ERR2230121.contigs.RAST.CDS.2434, ERR2230121.contigs.RAST.CDS.2447, ERR2230121.contigs.RAST.CDS.1890, ERR2230121.contigs.RAST.CDS.1664, ERR2230121.contigs.RAST.CDS.2014, ERR2230121.contigs.RAST.CDS.2780, ERR2230121.contigs.RAST.CDS.2446, ERR2230121.contigs.RAST.CDS.1225, ERR2230121.contigs.RAST.CDS.2734, ERR2230121.contigs.RAST.CDS.799, ERR2230121.contigs.RAST.CDS.283, ERR2230121.contigs.RAST.CDS.651, ERR2230121.contigs.RAST.CDS.2056, ERR2230121.contigs.RAST.CDS.2057, ERR2230121.contigs.RAST.CDS.1254, ERR2230121.contigs.RAST.CDS.650, ERR2230121.contigs.RAST.CDS.2471, ERR2230121.contigs.RAST.CDS.2492, ERR2230121.contigs.RAST.CDS.1019

Subsystem: Exchange/demand reaction